AGORA2 Bifidobacterium sp MSTE12: Glycerophospholipid metabolism
Organism: Bifidobacterium sp MSTE12
112 reactions and 11 genes.

1. myristoyl-1-acylglycerol-3-phosphate O-acyltransferase, EC 2.3.1.51
   1-tetradecanoyl-sn-glycerol 3-phosphate + Tetradecanoyl-CoA (n-C14:0CoA) -> CoA + 1,2-ditetradecanoyl-sn-glycerol 3-phosphate  (cytosol)
   Genes: HMPREF1494_RS06895 or HMPREF1494_RS02645

2. CDP-diacylglycerol synthetase (n-C14:0), EC 2.7.7.41
   CTP + H+ + 1,2-ditetradecanoyl-sn-glycerol 3-phosphate -> CDP-1,2-ditetradecanoylglycerol + Diphosphate  (cytosol)
   Genes: HMPREF1494_RS07795

3. Phosphatidylglycerol synthase (n-C14:0), EC 2.7.8.5
   CDP-1,2-ditetradecanoylglycerol + Glycerol 3-phosphate -> CMP + H+ + Phosphatidylglycerophosphate (ditetradecanoyl, n-C14:0)  (cytosol)
   Genes: HMPREF1494_RS06845 or HMPREF1494_RS07850 or HMPREF1494_RS07875

4. palmitoyl-1-acylglycerol-3-phosphate O-acyltransferase, EC 2.3.1.51
   1-hexadecanoyl-sn-glycerol 3-phosphate + Palmitoyl-CoA (n-C16:0CoA) -> CoA + 1,2-dihexadecanoyl-sn-glycerol 3-phosphate  (cytosol)
   Genes: HMPREF1494_RS06895 or HMPREF1494_RS02645

5. CDP-diacylglycerol synthetase (n-C16:0), EC 2.7.7.41
   CTP + H+ + 1,2-dihexadecanoyl-sn-glycerol 3-phosphate -> CDP-1,2-dihexadecanoylglycerol + Diphosphate  (cytosol)
   Genes: HMPREF1494_RS07795

6. Phosphatidylglycerol synthase (n-C16:0), EC 2.7.8.5
   CDP-1,2-dihexadecanoylglycerol + Glycerol 3-phosphate -> CMP + H+ + Phosphatidylglycerophosphate (dihexadecanoyl, n-C16:0)  (cytosol)
   Genes: HMPREF1494_RS06845 or HMPREF1494_RS07850 or HMPREF1494_RS07875

7. anteisopentadecanoyl-1-acylglycerol-3-phosphate O-acyltransferase, EC 2.3.1.51
   1-anteisopentadecanoyl-sn-glycerol 3-phosphate (12-methyl-tetradecanoyl, anteiso-C15) + fa4coa,Anteiso-C15:0 CoA Anteisopentadecanoyl-CoA -> CoA + H+ + 1,2-dianteisopentadecanoyl-sn-glycerol 3-phosphate (12-methyl-tetradecanoyl, anteiso-C15)  (cytosol)
   Genes: HMPREF1494_RS06895 or HMPREF1494_RS02645

8. anteisopentadecanoyl-phosphatidate cytidylyltransferase, EC 2.7.7.41
   CTP + H+ + 1,2-dianteisopentadecanoyl-sn-glycerol 3-phosphate (12-methyl-tetradecanoyl, anteiso-C15) -> CDP-1,2-dianteisopentadecanoylglycerol (12-methyl-tetradecanoyl, anteiso-C15) + Diphosphate  (cytosol)
   Genes: HMPREF1494_RS07795

9. anteisopentadecanoyl-CDPdiacylglycerolsn-glycerol-3-phosphate 3-phosphatidyltransferase, EC 2.7.8.5
   CDP-1,2-dianteisopentadecanoylglycerol (12-methyl-tetradecanoyl, anteiso-C15) + Glycerol 3-phosphate -> CMP + H+ + Phosphatidylglycerophosphate (12-methyl-tetradecanoyl, anteiso-C15)  (cytosol)
   Genes: HMPREF1494_RS07850 or HMPREF1494_RS07875 or HMPREF1494_RS06845

10. isotetradecanoyl-1-acylglycerol-3-phosphate O-acyltransferase, EC 2.3.1.51
   1-isotetradecanoyl-sn-glycerol 3-phosphate (12-methyl-tridecanoyl, iso-C14) + fa1coa,Iso-C14:0 CoA Isotetradecanoyl-CoA -> CoA + H+ + 1,2-diisotetradecanoyl-sn-glycerol 3-phosphate (12-methyl-tridecanoyl, iso-C14)  (cytosol)
   Genes: HMPREF1494_RS02645 or HMPREF1494_RS06895

11. isotetradecanoyl-phosphatidate cytidylyltransferase, EC 2.7.7.41
   CTP + H+ + 1,2-diisotetradecanoyl-sn-glycerol 3-phosphate (12-methyl-tridecanoyl, iso-C14) -> CDP-1,2-diisotetradecanoylglycerol (12-methyl-tridecanoyl, iso-C14) + Diphosphate  (cytosol)
   Genes: HMPREF1494_RS07795

12. isotetradecanoyl-CDPdiacylglycerolsn-glycerol-3-phosphate 3-phosphatidyltransferase, EC 2.7.8.5
   CDP-1,2-diisotetradecanoylglycerol (12-methyl-tridecanoyl, iso-C14) + Glycerol 3-phosphate -> CMP + H+ + Phosphatidylglycerophosphate (12-methyltridecanoyl, iso-C14)  (cytosol)
   Genes: HMPREF1494_RS07850 or HMPREF1494_RS07875 or HMPREF1494_RS06845

13. isopentadecanoyl-1-acylglycerol-3-phosphate O-acyltransferase, EC 2.3.1.51
   1-isopentadecanoyl-sn-glycerol 3-phosphate (13-methyl-tetradecanoyl, iso-C15) + fa3coa,Iso-C15:0 CoA Isopentadecanoyl-CoA -> CoA + H+ + 1,2-diisopentadecanoyl-sn-glycerol 3-phosphate (13-methyl-tetradecanoyl, iso-C15)  (cytosol)
   Genes: HMPREF1494_RS02645 or HMPREF1494_RS06895

14. isopentadecanoyl-phosphatidate cytidylyltransferase, EC 2.7.7.41
   CTP + H+ + 1,2-diisopentadecanoyl-sn-glycerol 3-phosphate (13-methyl-tetradecanoyl, iso-C15) -> CDP-1,2-diisopentadecanoylglycerol (13-methyl-tetradecanoyl, iso-C15) + Diphosphate  (cytosol)
   Genes: HMPREF1494_RS07795

15. isopentadecanoyl-CDPdiacylglycerolsn-glycerol-3-phosphate 3-phosphatidyltransferase, EC 2.7.8.5
   CDP-1,2-diisopentadecanoylglycerol (13-methyl-tetradecanoyl, iso-C15) + Glycerol 3-phosphate -> CMP + H+ + Phosphatidylglycerophosphate (13-methyltetradecanoyl, iso-C15)  (cytosol)
   Genes: HMPREF1494_RS06845 or HMPREF1494_RS07850 or HMPREF1494_RS07875

16. isohexadecanoyl-1-acylglycerol-3-phosphate O-acyltransferase, EC 2.3.1.51
   1-isohexadecanoyl-sn-glycerol 3-phosphate (14-methyl-pentadecanoyl, iso-C16) + fa6coa,Iso-C16:0 CoA Isohexadecanoyl-CoA -> CoA + H+ + 1,2-diisohexadecanoyl-sn-glycerol 3-phosphate (14-methyl-pentadecanoyl, iso-C16)  (cytosol)
   Genes: HMPREF1494_RS02645 or HMPREF1494_RS06895

17. isohexadecanoyl-phosphatidate cytidylyltransferase, EC 2.7.7.41
   CTP + H+ + 1,2-diisohexadecanoyl-sn-glycerol 3-phosphate (14-methyl-pentadecanoyl, iso-C16) -> CDP-1,2-diisohexadecanoylglycerol (14-methyl-pentadecanoyl, iso-C16) + Diphosphate  (cytosol)
   Genes: HMPREF1494_RS07795

18. isohexadecanoyl-CDPdiacylglycerolsn-glycerol-3-phosphate 3-phosphatidyltransferase, EC 2.7.8.5
   CDP-1,2-diisohexadecanoylglycerol (14-methyl-pentadecanoyl, iso-C16) + Glycerol 3-phosphate -> CMP + H+ + Phosphatidylglycerophosphate (14-methylpentadecanoyl, iso-C16)  (cytosol)
   Genes: HMPREF1494_RS07850 or HMPREF1494_RS07875 or HMPREF1494_RS06845

19. 1-tetradecanoyl-sn-glycerol 3-phosphate O-acyltransferase (n-C12:0), EC 2.3.1.51
   1-acyl-sn-glycerol 3-phosphate(2-) + Dodecanoyl-ACP (n-C12:0ACP) -> acyl carrier protein + 1,2-didodecanoyl-sn-glycerol 3-phosphate  (cytosol)
   Genes: HMPREF1494_RS02645 or HMPREF1494_RS06895

20. 2-methylbutanoyl-CoA[acyl-carrier-protein] transferase, EC 2.3.1.180
   2-methylbutanoyl-CoA(4-) + acyl carrier protein <-> 2-methylbutanoyl-ACP,2-methylbutyryl-ACP + CoA  (cytosol)

21. 14-methyl-hexa-decanoyl-ACP[acyl-carrier-protein] transferase, EC 2.3.1.180
   14-methyl-hexa-decanoyl-ACP + CoA <-> acyl carrier protein + fa12coa,Anteiso-C17:0 CoA Anteisoheptadecanoyl-CoA  (cytosol)

22. 15-methyl-hexa-decanoyl-ACP[acyl-carrier-protein] transferase, EC 2.3.1.180
   15-methyl-hexa-decanoyl-ACP + CoA <-> acyl carrier protein + fa11coa, Iso-C17:0 CoA Isoheptadecanoyl-CoA  (cytosol)

23. 3-methylbutanoyl-CoA[acyl-carrier-protein] transferase, EC 2.3.1.180
   acyl carrier protein + Isovaleryl-CoA <-> 3-methylbutanoyl-ACP,isovaleryl-ACP + CoA  (cytosol)

24. stearyl-ACP[acyl-carrier-protein] transferase, EC 2.3.1.180
   CoA + Octadecanoyl-ACP (n-C18:0ACP) <-> acyl carrier protein + Stearoyl-CoA (n-C18:0CoA)  (cytosol)

25. stearoyl-1-acylglycerol-3-phosphate O-acyltransferase, EC 2.3.1.51
   1-octadecanoyl-sn-glycerol 3-phosphate + Stearoyl-CoA (n-C18:0CoA) -> CoA + 1,2-dioctadecanoyl-sn-glycerol 3-phosphate  (cytosol)
   Genes: HMPREF1494_RS02645 or HMPREF1494_RS06895

26. CDP-diacylglycerol synthetase (n-C18:0), EC 2.7.7.41
   CTP + H+ + 1,2-dioctadecanoyl-sn-glycerol 3-phosphate -> CDP-1,2-dioctadecanoylglycerol + Diphosphate  (cytosol)
   Genes: HMPREF1494_RS07795

27. Phosphatidylglycerol synthase (n-C18:0), EC 2.7.8.5
   CDP-1,2-dioctadecanoylglycerol + Glycerol 3-phosphate -> CMP + H+ + Phosphatidylglycerophosphate (dioctadecanoyl, n-C18:0)  (cytosol)
   Genes: HMPREF1494_RS06845 or HMPREF1494_RS07850 or HMPREF1494_RS07875

28. phosphatidylglycerol phosphate phosphatase (n-C18:0), EC 3.1.3.27
   H2O + Phosphatidylglycerophosphate (dioctadecanoyl, n-C18:0) -> Phosphatidylglycerol (dioctadecanoyl, n-C18:0) + phosphate  (cytosol)

29. stearoyl-cardiolipin synthase, EC 2.7.8.-
   2 Phosphatidylglycerol (dioctadecanoyl, n-C18:0) <-> cardiolipin (tetraoctadecanoyl, n-C18:0) + Glycerol  (cytosol)

30. anteisoheptadecanoyl-cardiolipin synthase, EC 2.7.8.-
   2 Phosphatidylglycerol (14-methyl-hexadecanoyl, anteiso-C17) <-> cardiolipin (14-methyl-hexadecanoyl, anteiso-C17) + Glycerol  (cytosol)

31. isoheptadecanoyl-cardiolipin synthase, EC 2.7.8.-
   2 Phosphatidylglycerol (15-methyl-hexadecanoyl, iso-C17) <-> cardiolipin (15-methyl-hexadecanoyl, iso-C17) + Glycerol  (cytosol)

32. Glycerol dehydrogenase, EC 1.1.1.6
   Glycerol + NAD+ -> glycerone + H+ + NADH  (cytosol)
   Genes: HMPREF1494_RS02465

33. Phosphatidylserine syntase (n-C18:0), EC 2.7.8.8
   CDP-1,2-dioctadecanoylglycerol + L-serine -> CMP + H+ + phosphatidylserine (dioctadecanoyl, n-C18:0)  (cytosol)

34. Phosphatidylserine decarboxylase (n-C18:0), EC 4.1.1.65
   H+ + phosphatidylserine (dioctadecanoyl, n-C18:0) -> CO2 + phosphatidylethanolamine (dioctadecanoyl, n-C18:0)  (cytosol)

35. isoheptadecanoyl-1-acylglycerol-3-phosphate O-acyltransferase, EC 2.3.1.51
   1-isoheptadecanoyl-sn-glycerol 3-phosphate (15-methyl-hexadecanoyl, iso-C17) + fa11coa, Iso-C17:0 CoA Isoheptadecanoyl-CoA -> CoA + 1,2-diisoheptadecanoyl-sn-glycerol 3-phosphate (15-methyl-hexadecanoyl, iso-C17)  (cytosol)
   Genes: HMPREF1494_RS02645 or HMPREF1494_RS06895

36. isoheptadecanoyl-phosphatidate cytidylyltransferase, EC 2.7.7.41
   CTP + H+ + 1,2-diisoheptadecanoyl-sn-glycerol 3-phosphate (15-methyl-hexadecanoyl, iso-C17) -> CDP-1,2-diisoheptadecanoylglycerol (15-methyl-hexadecanoyl, iso-C17) + Diphosphate  (cytosol)
   Genes: HMPREF1494_RS07795

37. isoheptadecanoyl-CDPdiacylglycerolsn-glycerol-3-phosphate 3-phosphatidyltransferase, EC 2.7.8.5
   CDP-1,2-diisoheptadecanoylglycerol (15-methyl-hexadecanoyl, iso-C17) + Glycerol 3-phosphate -> CMP + H+ + Phosphatidylglycerophosphate (15-methyl-hexadecanoyl, iso-C17)  (cytosol)
   Genes: HMPREF1494_RS07850 or HMPREF1494_RS07875 or HMPREF1494_RS06845

38. isoheptadecanoyl-Phosphatidylglycerophosphate phosphohydrolase, EC 3.1.3.27
   H2O + Phosphatidylglycerophosphate (15-methyl-hexadecanoyl, iso-C17) -> Phosphatidylglycerol (15-methyl-hexadecanoyl, iso-C17) + phosphate  (cytosol)

39. isoheptadecanoyl-CDPdiacylglycerol-serine O-phosphatidyltransferase, EC 2.7.8.8
   CDP-1,2-diisoheptadecanoylglycerol (15-methyl-hexadecanoyl, iso-C17) + L-serine -> CMP + H+ + Phosphatidylserine (15-methyl-hexadecanoyl, iso-C17)  (cytosol)

40. isoheptadecanoyl-phosphatidylserine decarboxylase, EC 4.1.1.65
   H+ + Phosphatidylserine (15-methyl-hexadecanoyl, iso-C17) -> CO2 + Phosphatidylethanolamine (15-methyl-hexadecanoyl, iso-C17)  (cytosol)

41. isoheptadecanoyl-glycerol-3-phosphate O-acyltransferase, EC 2.3.1.15
   Glycerol 3-phosphate + fa11coa, Iso-C17:0 CoA Isoheptadecanoyl-CoA -> 1-isoheptadecanoyl-sn-glycerol 3-phosphate (15-methyl-hexadecanoyl, iso-C17) + CoA  (cytosol)

42. anteisoheptadecanoyl-1-acylglycerol-3-phosphate O-acyltransferase, EC 2.3.1.51
   1-anteisoheptadecanoyl-sn-glycerol 3-phosphate (14-methyl-hexadecanoyl, anteiso-C17) + fa12coa,Anteiso-C17:0 CoA Anteisoheptadecanoyl-CoA -> CoA + 1,2-dianteisoheptadecanoyl-sn-glycerol 3-phosphate (14-methyl-hexadecanoyl, anteiso-C17)  (cytosol)
   Genes: HMPREF1494_RS06895 or HMPREF1494_RS02645

43. anteisoheptadecanoyl-phosphatidate cytidylyltransferase, EC 2.7.7.41
   CTP + H+ + 1,2-dianteisoheptadecanoyl-sn-glycerol 3-phosphate (14-methyl-hexadecanoyl, anteiso-C17) -> CDP-1,2-dianteisoheptadecanoylglycerol (14-methyl-hexadecanoyl, anteiso-C17) + Diphosphate  (cytosol)
   Genes: HMPREF1494_RS07795

44. anteisoheptadecanoyl-CDPdiacylglycerolsn-glycerol-3-phosphate 3-phosphatidyltransferase, EC 2.7.8.5
   CDP-1,2-dianteisoheptadecanoylglycerol (14-methyl-hexadecanoyl, anteiso-C17) + Glycerol 3-phosphate -> CMP + H+ + Phosphatidylglycerophosphate (14-methyl-hexadecanoyl, anteiso-C17)  (cytosol)
   Genes: HMPREF1494_RS06845 or HMPREF1494_RS07850 or HMPREF1494_RS07875

45. anteisoheptadecanoyl-Phosphatidylglycerophosphate phosphohydrolase, EC 3.1.3.27
   H2O + Phosphatidylglycerophosphate (14-methyl-hexadecanoyl, anteiso-C17) -> Phosphatidylglycerol (14-methyl-hexadecanoyl, anteiso-C17) + phosphate  (cytosol)

46. anteisoheptadecanoyl-CDPdiacylglycerol-serine O-phosphatidyltransferase, EC 2.7.8.8
   CDP-1,2-dianteisoheptadecanoylglycerol (14-methyl-hexadecanoyl, anteiso-C17) + L-serine -> CMP + H+ + Phosphatidylserine (14-methyl-hexadecanoyl, anteiso-C17)  (cytosol)

47. anteisoheptadecanoyl-phosphatidylserine decarboxylase, EC 4.1.1.65
   H+ + Phosphatidylserine (14-methyl-hexadecanoyl, anteiso-C17) -> CO2 + Phosphatidylethanolamine (14-methyl-hexadecanoyl, anteiso-C17)  (cytosol)

48. anteisoheptadecanoyl-glycerol-3-phosphate O-acyltransferase, EC 2.3.1.15
   fa12coa,Anteiso-C17:0 CoA Anteisoheptadecanoyl-CoA + Glycerol 3-phosphate -> 1-anteisoheptadecanoyl-sn-glycerol 3-phosphate (14-methyl-hexadecanoyl, anteiso-C17) + CoA  (cytosol)

49. CDP-diacylglycerol synthetase (n-C12:0), EC 2.7.7.41
   CTP + H+ + 1,2-didodecanoyl-sn-glycerol 3-phosphate -> CDP-1,2-didodecanoylglycerol + Diphosphate  (cytosol)
   Genes: HMPREF1494_RS07795

50. Phosphatidylglycerol synthase (n-C12:0), EC 2.7.8.5
   CDP-1,2-didodecanoylglycerol + Glycerol 3-phosphate -> CMP + H+ + Phosphatidylglycerophosphate (didodecanoyl, n-C12:0)  (cytosol)
   Genes: HMPREF1494_RS06845 or HMPREF1494_RS07875 or HMPREF1494_RS07850

51. 1-tetradecanoyl-sn-glycerol 3-phosphate O-acyltransferase (n-C14:0), EC 2.3.1.51
   1-tetradecanoyl-sn-glycerol 3-phosphate + Myristoyl-ACP (n-C14:0ACP) -> acyl carrier protein + 1,2-ditetradecanoyl-sn-glycerol 3-phosphate  (cytosol)
   Genes: HMPREF1494_RS06895 or HMPREF1494_RS02645

52. 1-tetradec-7-enoyl-sn-glycerol 3-phosphate O-acyltransferase (n-C14:1), EC 2.3.1.51
   1-tetradec-7-enoyl-sn-glycerol 3-phosphate + cis-tetradec-7-enoyl-[acyl-carrier protein] (n-C14:1) -> acyl carrier protein + 1,2-ditetradec-7-enoyl-sn-glycerol 3-phosphate  (cytosol)
   Genes: HMPREF1494_RS02645 or HMPREF1494_RS06895

53. CDP-diacylglycerol synthetase (n-C14:1), EC 2.7.7.41
   CTP + H+ + 1,2-ditetradec-7-enoyl-sn-glycerol 3-phosphate -> CDP-1,2-ditetradec-7-enoylglycerol + Diphosphate  (cytosol)
   Genes: HMPREF1494_RS07795

54. Phosphatidylglycerol synthase (n-C14:1), EC 2.7.8.5
   CDP-1,2-ditetradec-7-enoylglycerol + Glycerol 3-phosphate -> CMP + H+ + Phosphatidylglycerophosphate (ditetradec-7-enoyl, n-C14:1)  (cytosol)
   Genes: HMPREF1494_RS06845 or HMPREF1494_RS07875 or HMPREF1494_RS07850

55. 1-hexadecanoyl-sn-glycerol 3-phosphate O-acyltransferase (n-C16:0), EC 2.3.1.51
   1-hexadecanoyl-sn-glycerol 3-phosphate + Palmitoyl-ACP (n-C16:0ACP) -> acyl carrier protein + 1,2-dihexadecanoyl-sn-glycerol 3-phosphate  (cytosol)
   Genes: HMPREF1494_RS06895 or HMPREF1494_RS02645

56. 1-hexadec-7-enoyl-sn-glycerol 3-phosphate O-acyltransferase (n-C16:1), EC 2.3.1.51
   1-hexadec-9-enoyl-sn-glycerol 3-phosphate + cis-hexadec-9-enoyl-[acyl-carrier protein] (n-C16:1) -> acyl carrier protein + 1,2-dihexadec-9-enoyl-sn-glycerol 3-phosphate  (cytosol)
   Genes: HMPREF1494_RS02645 or HMPREF1494_RS06895

57. CDP-diacylglycerol synthetase (n-C16:1), EC 2.7.7.41
   CTP + H+ + 1,2-dihexadec-9-enoyl-sn-glycerol 3-phosphate -> CDP-1,2-dihexadec-9-enoylglycerol + Diphosphate  (cytosol)
   Genes: HMPREF1494_RS07795

58. Phosphatidylglycerol synthase (n-C16:1), EC 2.7.8.5
   CDP-1,2-dihexadec-9-enoylglycerol + Glycerol 3-phosphate -> CMP + H+ + Phosphatidylglycerophosphate (dihexadec-9-enoyl, n-C16:1)  (cytosol)
   Genes: HMPREF1494_RS06845 or HMPREF1494_RS07850 or HMPREF1494_RS07875

59. 1-octadec-7-enoyl-sn-glycerol 3-phosphate O-acyltransferase (n-C18:1), EC 2.3.1.51
   1-octadec-11-enoyl-sn-glycerol 3-phosphate + cis-octadec-11-enoyl-[acyl-carrier protein] (n-C18:1) -> acyl carrier protein + 1,2-dioctadec-11-enoyl-sn-glycerol 3-phosphate  (cytosol)
   Genes: HMPREF1494_RS02645 or HMPREF1494_RS06895

60. CDP-diacylglycerol synthetase (n-C18:1), EC 2.7.7.41
   CTP + H+ + 1,2-dioctadec-11-enoyl-sn-glycerol 3-phosphate -> CDP-1,2-dioctadec-11-enoylglycerol + Diphosphate  (cytosol)
   Genes: HMPREF1494_RS07795

61. Phosphatidylglycerol synthase (n-C18:1), EC 2.7.8.5
   CDP-1,2-dioctadec-11-enoylglycerol + Glycerol 3-phosphate -> CMP + H+ + Phosphatidylglycerophosphate (dioctadec-11-enoyl, n-C18:1)  (cytosol)
   Genes: HMPREF1494_RS07850 or HMPREF1494_RS07875 or HMPREF1494_RS06845

62. Glycerophosphodiester Phosphodiesterase (Glycerophosphocholine), EC 3.1.4.2, 3.1.4.46
   sn-Glycero-3-phosphocholine + H2O -> Choline + Glycerol 3-phosphate + H+  (cytosol)
   Genes: HMPREF1494_RS08390

63. glycerol-3-phosphate acyltransferase (C18:0), EC 2.3.1.15
   Glycerol 3-phosphate + Octadecanoyl-ACP (n-C18:0ACP) -> 1-octadecanoyl-sn-glycerol 3-phosphate + acyl carrier protein  (cytosol)

64. 1-octadecanoyl-sn-glycerol 3-phosphate O-acyltransferase (n-C18:0), EC 2.3.1.51
   1-octadecanoyl-sn-glycerol 3-phosphate + Octadecanoyl-ACP (n-C18:0ACP) -> acyl carrier protein + 1,2-dioctadecanoyl-sn-glycerol 3-phosphate  (cytosol)
   Genes: HMPREF1494_RS06895 or HMPREF1494_RS02645

65. Lysophospholipase L1 (2-acylglycerophosphotidate, n-C18:0), EC 3.1.1.5
   1-octadecanoyl-sn-glycerol 3-phosphate + H2O -> Glycerol 3-phosphate + H+ + octadecanoate (n-C18:0)  (cytosol)
   Genes: HMPREF1494_RS06370

66. glycerol-3-phosphate cytidylyltransferase, EC 2.7.7.39
   CTP + Glycerol 3-phosphate + H+ -> CDPglycerol + Diphosphate  (cytosol)

67. Glycerol-3-Phosphate Dehydrogenase (NAD), EC 1.1.1.94
   Glycerol 3-phosphate + NAD+ <-> Dihydroxyacetone phosphate + H+ + NADH  (cytosol)
   Genes: HMPREF1494_RS02650

68. Alkaline Phosphatase, EC 3.1.3.1
   Dihydroxyacetone phosphate + H2O -> glycerone + phosphate  (cytosol)
   Genes: HMPREF1494_RS04660

69. glycerol-3-phosphate dehydrogenase (NADP), EC 1.1.1.94
   Glycerol 3-phosphate + NADP+ -> Dihydroxyacetone phosphate + H+ + NADPH  (cytosol)
   Genes: HMPREF1494_RS02650

70. Lysophospholipase L1 (2-acylglycerophosphotidate, n-C12:0), EC 3.1.1.5
   1-acyl-sn-glycerol 3-phosphate(2-) + H2O -> laurate + Glycerol 3-phosphate + H+  (cytosol)
   Genes: HMPREF1494_RS06370

71. Lysophospholipase L1 (2-acylglycerophosphotidate, n-C14:0), EC 3.1.1.5
   1-tetradecanoyl-sn-glycerol 3-phosphate + H2O -> Glycerol 3-phosphate + H+ + tetradecanoate (n-C14:0)  (cytosol)
   Genes: HMPREF1494_RS06370

72. Lysophospholipase L1 (2-acylglycerophosphotidate, n-C14:1), EC 3.1.1.5
   1-tetradec-7-enoyl-sn-glycerol 3-phosphate + H2O -> Glycerol 3-phosphate + H+ + tetradecenoate (n-C14:1)  (cytosol)
   Genes: HMPREF1494_RS06370

73. Lysophospholipase L1 (2-acylglycerophosphotidate, n-C16:0), EC 3.1.1.5
   1-hexadecanoyl-sn-glycerol 3-phosphate + H2O -> Glycerol 3-phosphate + H+ + Hexadecanoate (n-C16:0)  (cytosol)
   Genes: HMPREF1494_RS06370

74. Lysophospholipase L1 (2-acylglycerophosphotidate, n-C16:1), EC 3.1.1.5
   1-hexadec-9-enoyl-sn-glycerol 3-phosphate + H2O -> Glycerol 3-phosphate + H+ + Hexadecenoate (n-C16:1)  (cytosol)
   Genes: HMPREF1494_RS06370

75. Lysophospholipase L1 (2-acylglycerophosphotidate, n-C18:1), EC 3.1.1.5
   1-octadec-11-enoyl-sn-glycerol 3-phosphate + H2O -> Glycerol 3-phosphate + H+ + octadecenoate (n-C18:1)  (cytosol)
   Genes: HMPREF1494_RS06370

76. Lysophospholipase L1 (2-acylglycerophosphoethanolamine, n-C12:0), EC 3.1.1.5
   1-Acyl-sn-glycero-3-phosphoethanolamine (n-C12:0) + H2O -> laurate + sn-Glycero-3-phosphoethanolamine + H+  (cytosol)
   Genes: HMPREF1494_RS06370

77. Glycerophosphodiester phosphodiesterase (Glycerophosphoethanolamine), EC 3.1.4.46
   sn-Glycero-3-phosphoethanolamine + H2O -> Ethanolamine + Glycerol 3-phosphate + H+  (cytosol)
   Genes: HMPREF1494_RS08390

78. Lysophospholipase L1 (2-acylglycerophosphoethanolamine, n-C14:0), EC 3.1.1.5
   1-Acyl-sn-glycero-3-phosphoethanolamine (n-C14:0) + H2O -> sn-Glycero-3-phosphoethanolamine + H+ + tetradecanoate (n-C14:0)  (cytosol)
   Genes: HMPREF1494_RS06370

79. Lysophospholipase L1 (2-acylglycerophosphoethanolamine, n-C14:1), EC 3.1.1.5
   1-Acyl-sn-glycero-3-phosphoethanolamine (n-C14:1) + H2O -> sn-Glycero-3-phosphoethanolamine + H+ + tetradecenoate (n-C14:1)  (cytosol)
   Genes: HMPREF1494_RS06370

80. Lysophospholipase L1 (2-acylglycerophosphoethanolamine, n-C16:0), EC 3.1.1.5
   1-Acyl-sn-glycero-3-phosphoethanolamine (n-C16:0) + H2O -> sn-Glycero-3-phosphoethanolamine + H+ + Hexadecanoate (n-C16:0)  (cytosol)
   Genes: HMPREF1494_RS06370

81. Lysophospholipase L1 (2-acylglycerophosphoethanolamine, n-C16:1), EC 3.1.1.5
   1-Acyl-sn-glycero-3-phosphoethanolamine (n-C16:1) + H2O -> sn-Glycero-3-phosphoethanolamine + H+ + Hexadecenoate (n-C16:1)  (cytosol)
   Genes: HMPREF1494_RS06370

82. Lysophospholipase L1 (2-acylglycerophosphoethanolamine, n-C18:0), EC 3.1.1.5
   1-Acyl-sn-glycero-3-phosphoethanolamine (n-C18:0) + H2O -> sn-Glycero-3-phosphoethanolamine + H+ + octadecanoate (n-C18:0)  (cytosol)
   Genes: HMPREF1494_RS06370

83. Lysophospholipase L1 (2-acylglycerophosphoethanolamine, n-C18:1), EC 3.1.1.5
   1-Acyl-sn-glycero-3-phosphoethanolamine (n-C18:1) + H2O -> sn-Glycero-3-phosphoethanolamine + H+ + octadecenoate (n-C18:1)  (cytosol)
   Genes: HMPREF1494_RS06370

84. Lysophospholipase L1 (2-acylglycerophosphoglycerol, n-C12:0), EC 3.1.1.5
   1-Acyl-sn-glycero-3-phosphoglycerol (n-C12:0) + H2O -> laurate + Glycerophosphoglycerol + H+  (cytosol)
   Genes: HMPREF1494_RS06370

85. Glycerophosphodiester phosphodiesterase (Glycerophosphoglycerol), EC 3.1.4.46
   Glycerophosphoglycerol + H2O -> Glycerol 3-phosphate + Glycerol + H+  (cytosol)
   Genes: HMPREF1494_RS08390

86. Lysophospholipase L1 (2-acylglycerophosphoglycerol, n-C14:0), EC 3.1.1.5
   1-Acyl-sn-glycero-3-phosphoglycerol (n-C14:0) + H2O -> Glycerophosphoglycerol + H+ + tetradecanoate (n-C14:0)  (cytosol)
   Genes: HMPREF1494_RS06370

87. Lysophospholipase L1 (2-acylglycerophosphoglycerol, n-C14:1), EC 3.1.1.5
   1-Acyl-sn-glycero-3-phosphoglycerol (n-C14:1) + H2O -> Glycerophosphoglycerol + H+ + tetradecenoate (n-C14:1)  (cytosol)
   Genes: HMPREF1494_RS06370

88. Lysophospholipase L1 (2-acylglycerophosphoglycerol, n-C16:0), EC 3.1.1.5
   1-Acyl-sn-glycero-3-phosphoglycerol (n-C16:0) + H2O -> Glycerophosphoglycerol + H+ + Hexadecanoate (n-C16:0)  (cytosol)
   Genes: HMPREF1494_RS06370

89. Lysophospholipase L1 (2-acylglycerophosphoglycerol, n-C16:1), EC 3.1.1.5
   1-Acyl-sn-glycero-3-phosphoglycerol (n-C16:1) + H2O -> Glycerophosphoglycerol + H+ + Hexadecenoate (n-C16:1)  (cytosol)
   Genes: HMPREF1494_RS06370

90. Lysophospholipase L1 (2-acylglycerophosphoglycerol, n-C18:0), EC 3.1.1.5
   1-Acyl-sn-glycero-3-phosphoglycerol (n-C18:0) + H2O -> Glycerophosphoglycerol + H+ + octadecanoate (n-C18:0)  (cytosol)
   Genes: HMPREF1494_RS06370

91. Lysophospholipase L1 (2-acylglycerophosphoglycerol, n-C18:1), EC 3.1.1.5
   1-Acyl-sn-glycero-3-phosphoglycerol (n-C18:1) + H2O -> Glycerophosphoglycerol + H+ + octadecenoate (n-C18:1)  (cytosol)
   Genes: HMPREF1494_RS06370

92. Lysophospholipase L2 (2-acylglycerophosphotidate, n-C12:0), EC 3.1.1.5
   2-dodecanoyl-sn-glycerol 3-phosphate + H2O -> laurate + Glycerol 3-phosphate + 2 H+  (cytosol)
   Genes: HMPREF1494_RS06370

93. Lysophospholipase L2 (2-acylglycerophosphotidate, n-C14:0), EC 3.1.1.5
   2-tetradecanoyl-sn-glycerol 3-phosphate + H2O -> Glycerol 3-phosphate + 2 H+ + tetradecanoate (n-C14:0)  (cytosol)
   Genes: HMPREF1494_RS06370

94. Lysophospholipase L2 (2-acylglycerophosphotidate, n-C14:1), EC 3.1.1.5
   2-tetradec-7-enoyl-sn-glycerol 3-phosphate + H2O -> Glycerol 3-phosphate + 2 H+ + tetradecenoate (n-C14:1)  (cytosol)
   Genes: HMPREF1494_RS06370

95. Lysophospholipase L2 (2-acylglycerophosphotidate, n-C16:0), EC 3.1.1.5
   2-hexadecanoyl-sn-glycerol 3-phosphate + H2O -> Glycerol 3-phosphate + 2 H+ + Hexadecanoate (n-C16:0)  (cytosol)
   Genes: HMPREF1494_RS06370

96. Lysophospholipase L2 (2-acylglycerophosphotidate, n-C16:1), EC 3.1.1.5
   2-hexadec-9-enoyl-sn-glycerol 3-phosphate + H2O -> Glycerol 3-phosphate + 2 H+ + Hexadecenoate (n-C16:1)  (cytosol)
   Genes: HMPREF1494_RS06370

97. Lysophospholipase L2 (2-acylglycerophosphotidate, n-C18:0), EC 3.1.1.5
   2-octadecanoyl-sn-glycerol 3-phosphate + H2O -> Glycerol 3-phosphate + 2 H+ + octadecanoate (n-C18:0)  (cytosol)
   Genes: HMPREF1494_RS06370

98. Lysophospholipase L2 (2-acylglycerophosphotidate, n-C18:1), EC 3.1.1.5
   2-octadec-11-enoyl-sn-glycerol 3-phosphate + H2O -> Glycerol 3-phosphate + 2 H+ + octadecenoate (n-C18:1)  (cytosol)
   Genes: HMPREF1494_RS06370

99. Lysophospholipase L2 (2-acylglycerophosphoethanolamine, n-C12:0), EC 3.1.1.5
   2-Acyl-sn-glycero-3-phosphoethanolamine (n-C12:0) + H2O -> laurate + sn-Glycero-3-phosphoethanolamine + H+  (cytosol)
   Genes: HMPREF1494_RS06370

100. Lysophospholipase L2 (2-acylglycerophosphoethanolamine, n-C14:0), EC 3.1.1.5
   2-Acyl-sn-glycero-3-phosphoethanolamine (n-C14:0) + H2O -> sn-Glycero-3-phosphoethanolamine + H+ + tetradecanoate (n-C14:0)  (cytosol)
   Genes: HMPREF1494_RS06370

101. Lysophospholipase L2 (2-acylglycerophosphoethanolamine, n-C14:1), EC 3.1.1.5
   2-Acyl-sn-glycero-3-phosphoethanolamine (n-C14:1) + H2O -> sn-Glycero-3-phosphoethanolamine + H+ + tetradecenoate (n-C14:1)  (cytosol)
   Genes: HMPREF1494_RS06370

102. Lysophospholipase L2 (2-acylglycerophosphoethanolamine, n-C16:0), EC 3.1.1.5
   2-Acyl-sn-glycero-3-phosphoethanolamine (n-C16:0) + H2O -> sn-Glycero-3-phosphoethanolamine + H+ + Hexadecanoate (n-C16:0)  (cytosol)
   Genes: HMPREF1494_RS06370

103. Lysophospholipase L2 (2-acylglycerophosphoethanolamine, n-C16:1), EC 3.1.1.5
   2-Acyl-sn-glycero-3-phosphoethanolamine (n-C16:1) + H2O -> sn-Glycero-3-phosphoethanolamine + H+ + Hexadecenoate (n-C16:1)  (cytosol)
   Genes: HMPREF1494_RS06370

104. Lysophospholipase L2 (2-acylglycerophosphoethanolamine, n-C18:0), EC 3.1.1.5
   2-Acyl-sn-glycero-3-phosphoethanolamine (n-C18:0) + H2O -> sn-Glycero-3-phosphoethanolamine + H+ + octadecanoate (n-C18:0)  (cytosol)
   Genes: HMPREF1494_RS06370

105. Lysophospholipase L2 (2-acylglycerophosphoethanolamine, n-C18:1), EC 3.1.1.5
   2-Acyl-sn-glycero-3-phosphoethanolamine (n-C18:1) + H2O -> sn-Glycero-3-phosphoethanolamine + H+ + octadecenoate (n-C18:1)  (cytosol)
   Genes: HMPREF1494_RS06370

106. Lysophospholipase L2 (2-acylglycerophosphoglycerol, n-C12:0), EC 3.1.1.5
   2-Acyl-sn-glycero-3-phosphoglycerol (n-C12:0) + H2O -> laurate + Glycerophosphoglycerol + H+  (cytosol)
   Genes: HMPREF1494_RS06370

107. Lysophospholipase L2 (2-acylglycerophosphoglycerol, n-C14:0), EC 3.1.1.5
   2-Acyl-sn-glycero-3-phosphoglycerol (n-C14:0) + H2O -> Glycerophosphoglycerol + H+ + tetradecanoate (n-C14:0)  (cytosol)
   Genes: HMPREF1494_RS06370

108. Lysophospholipase L2 (2-acylglycerophosphoglycerol, n-C14:1), EC 3.1.1.5
   2-Acyl-sn-glycero-3-phosphoglycerol (n-C14:1) + H2O -> Glycerophosphoglycerol + H+ + tetradecenoate (n-C14:1)  (cytosol)
   Genes: HMPREF1494_RS06370

109. Lysophospholipase L2 (2-acylglycerophosphoglycerol, n-C16:0), EC 3.1.1.5
   2-Acyl-sn-glycero-3-phosphoglycerol (n-C16:0) + H2O -> Glycerophosphoglycerol + H+ + Hexadecanoate (n-C16:0)  (cytosol)
   Genes: HMPREF1494_RS06370

110. Lysophospholipase L2 (2-acylglycerophosphoglycerol, n-C16:1), EC 3.1.1.5
   2-Acyl-sn-glycero-3-phosphoglycerol (n-C16:1) + H2O -> Glycerophosphoglycerol + H+ + Hexadecenoate (n-C16:1)  (cytosol)
   Genes: HMPREF1494_RS06370

111. Lysophospholipase L2 (2-acylglycerophosphoglycerol, n-C18:0), EC 3.1.1.5
   2-Acyl-sn-glycero-3-phosphoglycerol (n-C18:0) + H2O -> Glycerophosphoglycerol + H+ + octadecanoate (n-C18:0)  (cytosol)
   Genes: HMPREF1494_RS06370

112. Lysophospholipase L2 (2-acylglycerophosphoglycerol, n-C18:1), EC 3.1.1.5
   2-Acyl-sn-glycero-3-phosphoglycerol (n-C18:1) + H2O -> Glycerophosphoglycerol + H+ + octadecenoate (n-C18:1)  (cytosol)
   Genes: HMPREF1494_RS06370